Gut microbiome atlas model msp_0814: Phosphonate and phosphinate metabolism
Organism: Lachnoclostridium sp. An138 (metagenomic species pangenome msp_0814)
3 reactions.
The model file names no subsystems; reactions are grouped by the subsystem or pathway that their identifiers have in BiGG, VMH, KEGG or MetaCyc, so a group may be only a fragment of its pathway.

- CTP + H+ + 2-Trimethylaminoethylphosphonate ⇌ PPi + CMP-2-trimethylaminoethylphosphonate in the cytosol. CTP:choline-phosphate cytidylyltransferase (EC 2.7.7.15), no gene assigned.
- Pyruvate + Ciliatine ⇌ L-Alanine + Phosphonoacetaldehyde in the cytosol. (2-Aminoethyl)phosphonate:pyruvate aminotransferase (EC 2.6.1.37), no gene assigned.
- Acetyl-CoA + Demethylphosphinothricin ⇌ CoA + N-Adpt in the cytosol. acetyl-CoA:demethylphosphinothricin N-acetyltransferase (EC 2.3.1.-, 2.3.1.183), no gene assigned.